A KEGG organism pathway
Organism: Acetobacter ascendens (Prokaryotes > Bacteria > Alphaproteobacteria > Acetobacter)
Genes are placed on KEGG's reference pathway by orthology. The organism may not use every step.

## Reaction sequence 1
1. Acetyl-CoA + Oxaloacetate <=> Citrate. Citrate + CoA <=> Acetyl-CoA + H2O + Oxaloacetate (R00351, EC 2.3.3.1, 2.3.3.5). Catalysed by citrate synthase: A4S02_03295; 2-methylcitrate synthase: A4S02_10360.
2. Citrate => Isocitrate. Citrate <=> cis-Aconitate + H2O (R01325, EC 4.2.1.3). Catalysed by aconitate hydratase: A4S02_13295. Then: Isocitrate <=> cis-Aconitate + H2O (R01900, EC 4.2.1.3). Catalysed by aconitate hydratase: A4S02_13295. Alternatively: Citrate <=> Isocitrate (R01324, EC 4.2.1.3). Catalysed by aconitate hydratase: A4S02_13295.
3. Isocitrate => 2-Oxoglutarate. Isocitrate + NADP+ <=> Oxalosuccinate + NADPH + H+ (R01899, EC 1.1.1.42). Catalysed by isocitrate dehydrogenase: A4S02_01120. Then: Oxalosuccinate <=> 2-Oxoglutarate + CO2 (R00268, EC 1.1.1.42). Catalysed by isocitrate dehydrogenase: A4S02_01120. Alternatively: Isocitrate + NADP+ <=> 2-Oxoglutarate + CO2 + NADPH + H+ (R00267, EC 1.1.1.42). Catalysed by isocitrate dehydrogenase: A4S02_01120. Alternatively: Isocitrate + NAD+ <=> 2-Oxoglutarate + CO2 + NADH + H+ (R00709, EC 1.1.1.41). Catalysed by isocitrate dehydrogenase (NAD+): A4S02_03170.
4. 2-Oxoglutarate + Enzyme N6-(lipoyl)lysine => [Dihydrolipoyllysine-residue succinyltransferase] S-succinyldihydrolipoyllysine. 2-Oxoglutarate + Thiamin diphosphate <=> 3-Carboxy-1-hydroxypropyl-ThPP + CO2 (R00621, EC 1.2.4.2). Catalysed by 2-oxoglutarate dehydrogenase E1 component: A4S02_01870. Then: 3-Carboxy-1-hydroxypropyl-ThPP + Enzyme N6-(lipoyl)lysine <=> [Dihydrolipoyllysine-residue succinyltransferase] S-succinyldihydrolipoyllysine + Thiamin diphosphate (R03316, EC 1.2.4.2). Catalysed by 2-oxoglutarate dehydrogenase E1 component: A4S02_01870. Alternatively: 2-Oxoglutarate + Enzyme N6-(lipoyl)lysine <=> [Dihydrolipoyllysine-residue succinyltransferase] S-succinyldihydrolipoyllysine + CO2 (R01700, EC 1.2.4.2). Catalysed by 2-oxoglutarate dehydrogenase E1 component: A4S02_01870.
5. [Dihydrolipoyllysine-residue succinyltransferase] S-succinyldihydrolipoyllysine => Succinyl-CoA + Enzyme N6-(dihydrolipoyl)lysine. Succinyl-CoA + Enzyme N6-(dihydrolipoyl)lysine <=> CoA + [Dihydrolipoyllysine-residue succinyltransferase] S-succinyldihydrolipoyllysine (R02570, EC 2.3.1.61). Catalysed by 2-oxoglutarate dehydrogenase E2 component (dihydrolipoamide succinyltransferase): A4S02_01875.
6. Enzyme N6-(dihydrolipoyl)lysine => Enzyme N6-(lipoyl)lysine. Enzyme N6-(dihydrolipoyl)lysine + NAD+ <=> Enzyme N6-(lipoyl)lysine + NADH + H+ (R07618, EC 1.8.1.4). Catalysed by dihydrolipoyl dehydrogenase: A4S02_01880, A4S02_04045.
7. Succinyl-CoA <=> Succinate. Succinyl-CoA + Acetate <=> Acetyl-CoA + Succinate (R10343, EC 2.8.3.18). Catalysed by succinyl-CoA:acetate CoA-transferase: A4S02_03315.
8. Succinate <=> Fumarate. Quinone + Succinate <=> Hydroquinone + Fumarate (R02164, EC 1.3.5.1). Catalysed by succinate dehydrogenase flavoprotein subunit: A4S02_12360; succinate dehydrogenase iron-sulfur subunit: A4S02_12365; succinate dehydrogenase cytochrome b subunit: A4S02_12350; succinate dehydrogenase membrane anchor subunit: A4S02_12355.
9. Fumarate <=> (S)-Malate. (S)-Malate <=> Fumarate + H2O (R01082, EC 4.2.1.2). Catalysed by fumarate hydratase, class I: A4S02_13380; fumarate hydratase, class II: A4S02_05325.
10. (S)-Malate => Oxaloacetate. (S)-Malate + Quinone <=> Oxaloacetate + Hydroquinone (R00361, EC 1.1.5.4). Catalysed by malate dehydrogenase (quinone): A4S02_03730.

## Reaction sequence 2
1. Glycerone phosphate <=> D-Glyceraldehyde 3-phosphate. D-Glyceraldehyde 3-phosphate <=> Glycerone phosphate (R01015, EC 5.3.1.1). Catalysed by triosephosphate isomerase (TIM): A4S02_04095.
2. D-Glyceraldehyde 3-phosphate <=> 3-Phospho-D-glyceroyl phosphate. D-Glyceraldehyde 3-phosphate + Orthophosphate + NAD+ <=> 3-Phospho-D-glyceroyl phosphate + NADH + H+ (R01061, EC 1.2.1.12). Catalysed by glyceraldehyde 3-phosphate dehydrogenase (phosphorylating): A4S02_12385.
3. 3-Phospho-D-glyceroyl phosphate <=> 3-Phospho-D-glycerate. ATP + 3-Phospho-D-glycerate <=> ADP + 3-Phospho-D-glyceroyl phosphate (R01512, EC 2.7.2.3). Catalysed by phosphoglycerate kinase: A4S02_12380.
4. 3-Phospho-D-glycerate <=> 2-Phospho-D-glycerate. 2-Phospho-D-glycerate <=> 3-Phospho-D-glycerate (R01518, EC 5.4.2.12). Catalysed by 2,3-bisphosphoglycerate-independent phosphoglycerate mutase: A4S02_02875.
5. 2-Phospho-D-glycerate <=> Phosphoenolpyruvate. 2-Phospho-D-glycerate <=> Phosphoenolpyruvate + H2O (R00658, EC 4.2.1.11). Catalysed by enolase 1/2/3: A4S02_03445.
6. Phosphoenolpyruvate => Pyruvate. ATP + Pyruvate <=> ADP + Phosphoenolpyruvate (R00200, EC 2.7.1.40). Catalysed by pyruvate kinase: A4S02_01075.

## Reaction sequence 3
1. beta-D-Glucose 6-phosphate => D-Glucono-1,5-lactone 6-phosphate. beta-D-Glucose 6-phosphate + NADP+ <=> D-Glucono-1,5-lactone 6-phosphate + NADPH + H+ (R02736, EC 1.1.1.363, 1.1.1.49). Catalysed by glucose-6-phosphate 1-dehydrogenase: A4S02_07565. Alternatively: beta-D-Glucose 6-phosphate + NAD+ <=> D-Glucono-1,5-lactone 6-phosphate + NADH + H+ (R10907, EC 1.1.1.363). Catalysed by glucose-6-phosphate 1-dehydrogenase: A4S02_07565.
2. D-Glucono-1,5-lactone 6-phosphate => 6-Phospho-D-gluconate. D-Glucono-1,5-lactone 6-phosphate + H2O <=> 6-Phospho-D-gluconate (R02035, EC 3.1.1.31). Catalysed by 6-phosphogluconolactonase: A4S02_00270; 6-phosphogluconolactonase: A4S02_03580.
3. 6-Phospho-D-gluconate => D-Ribulose 5-phosphate. 6-Phospho-D-gluconate + NADP+ <=> D-Ribulose 5-phosphate + CO2 + NADPH + H+ (R01528, EC 1.1.1.44). Catalysed by 6-phosphogluconate dehydrogenase: A4S02_00280. Alternatively: 6-Phospho-D-gluconate + NAD+ <=> D-Ribulose 5-phosphate + CO2 + NADH + H+ (R10221, EC 1.1.1.343). Catalysed by 6-phosphogluconate dehydrogenase: A4S02_00280.

## Reaction sequence 4 (genes listed for only part of it)
1. Oxaloacetate + Propanoyl-CoA <=> 2-Methylcitrate. 2-Methylcitrate + CoA <=> Propanoyl-CoA + Oxaloacetate + H2O (R00931, EC 2.3.3.5). Catalysed by 2-methylcitrate synthase: A4S02_10360.
2. 2-Methylcitrate => 2-Methyl-trans-aconitate. Reaction R11263. No gene is listed for this step.
3. 2-Methyl-trans-aconitate => (Z)-But-2-ene-1,2,3-tricarboxylate. Reaction R11264. No gene is listed for this step.
- Alternative to steps 2-3: 2-Methylcitrate => (Z)-But-2-ene-1,2,3-tricarboxylate. 2-Methylcitrate <=> (Z)-But-2-ene-1,2,3-tricarboxylate + H2O (R04424, EC 4.2.1.79). Catalysed by 2-methylcitrate dehydratase: A4S02_10365.
4. (Z)-But-2-ene-1,2,3-tricarboxylate <=> (2S,3R)-3-Hydroxybutane-1,2,3-tricarboxylate. (2S,3R)-3-Hydroxybutane-1,2,3-tricarboxylate <=> (Z)-But-2-ene-1,2,3-tricarboxylate + H2O (R04425, EC 4.2.1.99). Catalysed by aconitate hydratase A / 2-methylisocitrate dehydratase: A4S02_13295.
5. (2S,3R)-3-Hydroxybutane-1,2,3-tricarboxylate <=> Succinate. (2S,3R)-3-Hydroxybutane-1,2,3-tricarboxylate <=> Pyruvate + Succinate (R00409, EC 4.1.3.30). Catalysed by methylisocitrate lyase: A4S02_10355.
6. Succinate <=> Fumarate. Reaction R02164 (A4S02_12360, A4S02_12365, A4S02_12350, A4S02_12355), as in step 8 of reaction sequence 1.
7. Fumarate <=> (S)-Malate. Reaction R01082 (A4S02_13380, A4S02_05325), as in step 9 of reaction sequence 1.
8. (S)-Malate => Oxaloacetate. Reaction R00361 (A4S02_03730), as in step 10 of reaction sequence 1.

## Reaction sequence 5 (genes listed for only part of it)
1. D-Fructose 6-phosphate + D-Glyceraldehyde 3-phosphate <=> D-Erythrose 4-phosphate + D-Xylulose 5-phosphate (R01067, EC 2.2.1.1). Catalysed by transketolase: A4S02_00290, A4S02_12390.
2. D-Erythrose 4-phosphate + D-Fructose 6-phosphate <=> Sedoheptulose 7-phosphate + D-Glyceraldehyde 3-phosphate. Sedoheptulose 7-phosphate + D-Glyceraldehyde 3-phosphate <=> D-Erythrose 4-phosphate + D-Fructose 6-phosphate (R08575, EC 2.2.1.2). Catalysed by transaldolase / glucose-6-phosphate isomerase: A4S02_00285.
3. Sedoheptulose 7-phosphate + D-Glyceraldehyde 3-phosphate <=> D-Ribose 5-phosphate + D-Xylulose 5-phosphate (R01641, EC 2.2.1.1). Catalysed by transketolase: A4S02_00290, A4S02_12390.
4. D-Xylulose 5-phosphate <=> D-Ribulose 5-phosphate. D-Ribulose 5-phosphate <=> D-Xylulose 5-phosphate (R01529, EC 5.1.3.1). Catalysed by ribulose-phosphate 3-epimerase: A4S02_02315.
5. D-Ribulose 5-phosphate <=> D-Ribose 5-phosphate. Reaction R01056. No gene is listed for this step.

## Reaction sequence 6
1. Glycine + Lipoylprotein <=> [Protein]-S8-aminomethyldihydrolipoyllysine + CO2 (R03425, EC 1.4.4.2). Catalysed by glycine cleavage system P protein (glycine dehydrogenase): A4S02_13735.
2. [Protein]-S8-aminomethyldihydrolipoyllysine + Tetrahydrofolate <=> Dihydrolipoylprotein + 5,10-Methylenetetrahydrofolate + Ammonia (R04125, EC 2.1.2.10). Catalysed by glycine cleavage system T protein (aminomethyltransferase): gcvT (A4S02_13725).
3. Dihydrolipoylprotein => Lipoylprotein. Dihydrolipoylprotein + NAD+ <=> Lipoylprotein + NADH + H+ (R03815, EC 1.8.1.4). Catalysed by dihydrolipoyl dehydrogenase: A4S02_01880, A4S02_04045.
4. From the substrate of step 2: Glycine + Tetrahydrofolate => Ammonia + 5,10-Methylenetetrahydrofolate. Glycine + Tetrahydrofolate + NAD+ <=> 5,10-Methylenetetrahydrofolate + Ammonia + CO2 + NADH + H+ (R01221, EC 1.4.1.27). Catalysed by glycine cleavage system P protein (glycine dehydrogenase): A4S02_13735; dihydrolipoyl dehydrogenase: A4S02_01880, A4S02_04045; glycine cleavage system T protein (aminomethyltransferase): gcvT; glycine cleavage system H protein: A4S02_13730.

## Reaction sequence 7
1. 3-Phospho-D-glycerate => 3-Phosphonooxypyruvate. 3-Phospho-D-glycerate + NAD+ <=> 3-Phosphonooxypyruvate + NADH + H+ (R01513, EC 1.1.1.95). Catalysed by D-3-phosphoglycerate dehydrogenase / 2-oxoglutarate reductase: A4S02_03900.
2. 3-Phosphonooxypyruvate => O-Phospho-L-serine. O-Phospho-L-serine + 2-Oxoglutarate <=> 3-Phosphonooxypyruvate + L-Glutamate (R04173, EC 2.6.1.52). Catalysed by phosphoserine aminotransferase: A4S02_12315.
3. O-Phospho-L-serine => L-Serine. O-Phospho-L-serine + H2O <=> L-Serine + Orthophosphate (R00582, EC 3.1.3.3). Catalysed by phosphoserine phosphatase: A4S02_07785.

## Reaction sequence 8
1. Pyruvate + Thiamin diphosphate => 2-(alpha-Hydroxyethyl)thiamine diphosphate. Pyruvate + Thiamin diphosphate <=> 2-(alpha-Hydroxyethyl)thiamine diphosphate + CO2 (R00014, EC 1.2.4.1). Catalysed by pyruvate dehydrogenase E1 component subunit alpha: A4S02_04060; pyruvate dehydrogenase E1 component subunit beta: A4S02_04055.
2. 2-(alpha-Hydroxyethyl)thiamine diphosphate + Enzyme N6-(lipoyl)lysine <=> [Dihydrolipoyllysine-residue acetyltransferase] S-acetyldihydrolipoyllysine + Thiamin diphosphate (R03270, EC 1.2.4.1). Catalysed by pyruvate dehydrogenase E1 component subunit alpha: A4S02_04060; pyruvate dehydrogenase E1 component subunit beta: A4S02_04055.
3. [Dihydrolipoyllysine-residue acetyltransferase] S-acetyldihydrolipoyllysine => Acetyl-CoA + Enzyme N6-(dihydrolipoyl)lysine. Acetyl-CoA + Enzyme N6-(dihydrolipoyl)lysine <=> CoA + [Dihydrolipoyllysine-residue acetyltransferase] S-acetyldihydrolipoyllysine (R02569, EC 2.3.1.12). Catalysed by pyruvate dehydrogenase E2 component (dihydrolipoyllysine-residue acetyltransferase): A4S02_00960, A4S02_04050.
- Alternative to steps 1-3: Pyruvate => Acetyl-CoA. Pyruvate + CoA + NAD+ <=> Acetyl-CoA + CO2 + NADH + H+ (R00209, EC 1.2.1.104). Catalysed by pyruvate dehydrogenase E1 component subunit alpha: A4S02_04060; pyruvate dehydrogenase E1 component subunit beta: A4S02_04055; dihydrolipoyl dehydrogenase: A4S02_01880, A4S02_04045; pyruvate dehydrogenase E2 component (dihydrolipoyllysine-residue acetyltransferase): A4S02_00960, A4S02_04050. Alternatively: 2 Reduced ferredoxin + Acetyl-CoA + CO2 + 2 H+ <=> 2 Oxidized ferredoxin + Pyruvate + CoA (R01196, EC 1.2.7.1). Catalysed by pyruvate-ferredoxin/flavodoxin oxidoreductase: A4S02_05465. Alternatively: Pyruvate + CoA + Oxidized flavodoxin <=> Acetyl-CoA + CO2 + Reduced flavodoxin (R10866, EC 1.2.8.1). Catalysed by pyruvate-ferredoxin/flavodoxin oxidoreductase: A4S02_05465.
4. Enzyme N6-(dihydrolipoyl)lysine => Enzyme N6-(lipoyl)lysine. Reaction R07618 (A4S02_01880, A4S02_04045), as in step 6 of reaction sequence 1.

## Reaction sequence 9
1. Acetyl-CoA <=> Acetyl phosphate. Acetyl-CoA + Orthophosphate <=> CoA + Acetyl phosphate (R00230, EC 2.3.1.8). Catalysed by phosphate acetyltransferase: A4S02_05455.
2. Acetyl phosphate <=> Acetate. ATP + Acetate <=> ADP + Acetyl phosphate (R00315, EC 2.7.2.1). Catalysed by acetate kinase: A4S02_05450.

## Reaction sequence 10
1. (S)-Malate <=> Pyruvate + CO2. (S)-Malate + NADP+ <=> Pyruvate + CO2 + NADPH + H+ (R00216, EC 1.1.1.40). Catalysed by malate dehydrogenase (oxaloacetate-decarboxylating)(NADP+): A4S02_12755.
2. Pyruvate => Phosphoenolpyruvate. ATP + Pyruvate + Orthophosphate <=> AMP + Phosphoenolpyruvate + Diphosphate (R00206, EC 2.7.9.1). Catalysed by pyruvate, orthophosphate dikinase: A4S02_07685.

## Reaction sequence 11 (genes listed for only part of it)
1. CO2 + D-Ribulose 1,5-bisphosphate => 3-Phospho-D-glycerate. Reaction R00024. No gene is listed for this step.
2. 3-Phospho-D-glycerate <=> 3-Phospho-D-glyceroyl phosphate. Reaction R01512 (A4S02_12380), as in step 3 of reaction sequence 2.
3. 3-Phospho-D-glyceroyl phosphate <=> D-Glyceraldehyde 3-phosphate. Reaction R01061 (A4S02_12385), as in step 2 of reaction sequence 2.
4. D-Glyceraldehyde 3-phosphate <=> Glycerone phosphate. Reaction R01015 (A4S02_04095), as in step 1 of reaction sequence 2.
5. D-Glyceraldehyde 3-phosphate + Glycerone phosphate <=> D-Fructose 1,6-bisphosphate. D-Fructose 1,6-bisphosphate <=> Glycerone phosphate + D-Glyceraldehyde 3-phosphate (R01068, EC 4.1.2.13). Catalysed by fructose-bisphosphate aldolase, class I: A4S02_11235.
6. D-Fructose 1,6-bisphosphate => D-Fructose 6-phosphate. D-Fructose 1,6-bisphosphate + H2O <=> D-Fructose 6-phosphate + Orthophosphate (R00762, EC 3.1.3.11). Catalysed by fructose-1,6-bisphosphatase II / sedoheptulose-1,7-bisphosphatase: A4S02_08880.
7. D-Fructose 6-phosphate + D-Glyceraldehyde 3-phosphate <=> D-Erythrose 4-phosphate + D-Xylulose 5-phosphate. Reaction R01067 (A4S02_00290, A4S02_12390), as in step 1 of reaction sequence 5.
8. D-Erythrose 4-phosphate + Glycerone phosphate => Sedoheptulose 1,7-bisphosphate. Sedoheptulose 1,7-bisphosphate <=> Glycerone phosphate + D-Erythrose 4-phosphate (R01829, EC 4.1.2.13). Catalysed by fructose-bisphosphate aldolase, class I: A4S02_11235.
9. From the product of step 7: D-Erythrose 4-phosphate + D-Fructose 6-phosphate <=> Sedoheptulose 7-phosphate + D-Glyceraldehyde 3-phosphate. Reaction R08575 (A4S02_00285), as in step 2 of reaction sequence 5.
10. From the product of step 8: Sedoheptulose 1,7-bisphosphate => Sedoheptulose 7-phosphate. Sedoheptulose 1,7-bisphosphate + H2O <=> Sedoheptulose 7-phosphate + Orthophosphate (R01845, EC 3.1.3.11, 3.1.3.37). Catalysed by fructose-1,6-bisphosphatase II / sedoheptulose-1,7-bisphosphatase: A4S02_08880.
11. Sedoheptulose 7-phosphate + D-Glyceraldehyde 3-phosphate <=> D-Ribose 5-phosphate + D-Xylulose 5-phosphate. Reaction R01641 (A4S02_00290, A4S02_12390), as in step 3 of reaction sequence 5.
12. D-Ribose 5-phosphate <=> D-Ribulose 5-phosphate. Reaction R01056. No gene is listed for this step.
13. From the product of step 11: D-Xylulose 5-phosphate <=> D-Ribulose 5-phosphate. Reaction R01529 (A4S02_02315), as in step 4 of reaction sequence 5.
14. D-Ribulose 5-phosphate => D-Ribulose 1,5-bisphosphate. Reaction R01523. No gene is listed for this step.

## Further reactions
- Acetyl-CoA => Malonyl-CoA. ATP + Acetyl-CoA + HCO3- <=> ADP + Orthophosphate + Malonyl-CoA (R00742, EC 6.4.1.2). Catalysed by acetyl-CoA carboxylase, biotin carboxylase subunit: A4S02_13250; acetyl-CoA carboxylase carboxyl transferase subunit alpha: A4S02_01990; acetyl-CoA carboxylase carboxyl transferase subunit beta: A4S02_11850; acetyl-CoA carboxylase biotin carboxyl carrier protein: A4S02_13255.
- alpha-D-Glucose 6-phosphate <=> D-Fructose 6-phosphate (R13199, EC 5.3.1.9). Catalysed by transaldolase / glucose-6-phosphate isomerase: A4S02_00285.
- Hydrogen peroxide => Oxygen. 2 Hydrogen peroxide <=> Oxygen + 2 H2O (R00009, EC 1.11.1.6). Catalysed by catalase: A4S02_04605.
- Glycine => L-Serine. 5,10-Methylenetetrahydrofolate + Glycine + H2O <=> Tetrahydrofolate + L-Serine (R00945, EC 2.1.2.1). Catalysed by glycine hydroxymethyltransferase: glyA (A4S02_07820).
- D-Glycerate => 2-Phospho-D-glycerate. D-Glycerate + ATP <=> 2-Phospho-D-glycerate + ADP (R08572, EC 2.7.1.165). Catalysed by glycerate 2-kinase: A4S02_12625.
- Acetate => Acetyl-CoA. ATP + Acetate + CoA <=> AMP + Diphosphate + Acetyl-CoA (R00235, EC 6.2.1.1). Catalysed by acetyl-CoA synthetase: A4S02_01585, A4S02_10350.
- 10-Formyltetrahydrofolate => 5,10-Methenyltetrahydrofolate. 5,10-Methenyltetrahydrofolate + H2O <=> 10-Formyltetrahydrofolate + H+ (R01655, EC 3.5.4.9). Catalysed by methylenetetrahydrofolate dehydrogenase (NADP+) / methenyltetrahydrofolate cyclohydrolase: A4S02_11415.
- 5,10-Methenyltetrahydrofolate => 5,10-Methylenetetrahydrofolate. 5,10-Methylenetetrahydrofolate + NADP+ <=> 5,10-Methenyltetrahydrofolate + NADPH (R01220, EC 1.5.1.5). Catalysed by methylenetetrahydrofolate dehydrogenase (NADP+) / methenyltetrahydrofolate cyclohydrolase: A4S02_11415.
- L-Serine => O-Acetyl-L-serine. L-Serine + Acetyl-CoA <=> O-Acetyl-L-serine + CoA (R00586, EC 2.3.1.30). Catalysed by serine O-acetyltransferase: A4S02_07075.
- D-Ribose 5-phosphate <=> 5-Phospho-alpha-D-ribose 1-diphosphate. ATP + D-Ribose 5-phosphate <=> AMP + 5-Phospho-alpha-D-ribose 1-diphosphate (R01049, EC 2.7.6.1). Catalysed by ribose-phosphate pyrophosphokinase: A4S02_10110.
- 2-Oxoglutarate => Succinyl-CoA. 2-Oxoglutarate + CoA + NAD+ <=> Succinyl-CoA + CO2 + NADH + H+ (R08549, EC 1.2.1.105). Catalysed by 2-oxoglutarate dehydrogenase E1 component: A4S02_01870; dihydrolipoyl dehydrogenase: A4S02_01880, A4S02_04045; 2-oxoglutarate dehydrogenase E2 component (dihydrolipoamide succinyltransferase): A4S02_01875.
- alpha-D-Glucose 6-phosphate <=> beta-D-Fructose 6-phosphate (R02740, EC 5.3.1.9). Catalysed by transaldolase / glucose-6-phosphate isomerase: A4S02_00285.
- L-Serine => Ammonia + Pyruvate. L-Serine <=> Pyruvate + Ammonia (R00220, EC 4.3.1.19). Catalysed by threonine dehydratase: A4S02_02880.
- Formate => CO2. Formate + NAD+ <=> H+ + CO2 + NADH (R00519, EC 1.17.1.9). Catalysed by formate dehydrogenase major subunit: A4S02_05545; formate dehydrogenase iron-sulfur subunit: A4S02_05540; formate dehydrogenase subunit gamma: A4S02_05535.
- D-Gluconic acid => 6-Phospho-D-gluconate. ATP + D-Gluconic acid <=> ADP + 6-Phospho-D-gluconate (R01737, EC 2.7.1.12). Catalysed by gluconokinase: A4S02_00260.
- Formaldehyde => Formate. S-Formylglutathione + H2O <=> Formate + Glutathione (R00527, EC 3.1.2.12). Catalysed by S-formylglutathione hydrolase: A4S02_03030.
- Formaldehyde => Formate. S-(Hydroxymethyl)glutathione + NAD+ <=> S-Formylglutathione + NADH + H+ (R06983, EC 1.1.1.284). Catalysed by S-(hydroxymethyl)glutathione dehydrogenase / alcohol dehydrogenase: A4S02_04325.

This pathway is Carbon metabolism - Acetobacter ascendens.
KEGG pathway aasc01200
Class: Pathway map

Carbon metabolism is the most basic aspect of life. This map presents an overall view of central carbon metabolism, where the number of carbons is shown for each compound denoted by a circle, excluding a cofactor (CoA, CoM, THF, or THMPT) that is replaced by an asterisk. The map contains carbon utilization pathways of glycolysis (map00010), pentose phosphate pathway (map00030), and citrate cycle (map00020), and six known carbon fixation pathways (map00710 and map00720) as well as some pathways of methane metabolism (map00680). The six carbon fixation pathways are: (1) reductive pentose phosphate cycle (Calvin cycle) in plants and cyanobacteria that perform oxygenic photosynthesis, (2) reductive citrate cycle in photosynthetic green sulfur bacteria and some chemolithoautotrophs, (3) 3-hydroxypropionate bi-cycle in photosynthetic green nonsulfur bacteria, two variants of 4-hydroxybutyrate pathways in Crenarchaeota called (4) hydroxypropionate-hydroxybutyrate cycle and (5) dicarboxylate-hydroxybutyrate cycle, and (6) reductive acetyl-CoA pathway in methanogenic bacteria.

## Modules complete in this genome
- Serine biosynthesis, glycerate-3P => serine (M00020)
- Cysteine biosynthesis, serine => cysteine (M00021)
- Citrate cycle, first carbon oxidation, oxaloacetate => 2-oxoglutarate (M00010)
- Citrate cycle, second carbon oxidation, 2-oxoglutarate => oxaloacetate (M00011)
- Glycolysis, core module involving three-carbon compounds (M00002)
- PRPP biosynthesis, ribose-5P => PRPP (M00005)
- Pentose phosphate pathway, oxidative phase, glucose-6P => ribulose-5P (M00006)
- Pentose phosphate pathway, non-oxidative phase, fructose-6P => ribose-5P (M00007)
- Citrate cycle (TCA cycle, Krebs cycle) (M00009)
- Glycine cleavage system (M00621)
- Phosphate acetyltransferase-acetate kinase pathway, acetyl-CoA => acetate (M00579)
- Pyruvate oxidation, pyruvate => acetyl-CoA (M00307)
- CAM (Crassulacean acid metabolism), light (M00169)
- Methylcitrate cycle (M00982)
